243273.25 (emmamglass/PATHGENN): Glutathione metabolism
Organism: Mycoplasmoides genitalium G37
3 reactions and 2 genes.
The model file names no subsystems; reactions are grouped by the subsystem or pathway that their identifiers have in BiGG, VMH, KEGG or MetaCyc, so a group may be only a fragment of its pathway.
Identifiers like cat:CA2559_02575 are KEGG genes, often of other species, which seem to stand in for this genome's matching genes.

1. Glutathione Reductase (Nadph), EC 1.6.4.2, 1.8.1.7
   Oxidized glutathione + NADPH + H+ <=> 2 GSH + NADP  (cytosol)
   Genes: cat:CA2559_02575

2. Cytosol Aminopeptidase, EC 3.4.11.1, 3.4.11.2, 3.4.11.23
   R-S-Cysteinylglycine + H2O <=> R-S-Alanine + Glycine  (cytosol)
   Genes: mge:MG_391

3. L-cysteinylglycine dipeptidase, EC 3.4.11.1, 3.4.11.2, 3.4.11.23
   Cys-Gly + H2O <=> L-Cysteine + Glycine  (cytosol)
   Genes: mge:MG_391